Exchange and demand reactions in Kingella kingae
Subsystem of 504.11 (emmamglass/Bacterial_Pathogens_GENRE_Database), a genome-scale metabolic model of Kingella kingae. It holds 43 reactions.

Boundary reactions, extracellular, both ways: TPP; Mg; K+; Ca2+; Dethiobiotin; Tetrathionate; CoproporphyrinogenIII; L-Histidine; Manganese(IV) oxide; gly-L-asn; Na+; Co3+; methymenaquinol 7; H+; H2O; Phosphate; L-Alanine; L-Arginine; L-Asparagine; L-Aspartate; L-Cysteine; L-Glutamine; L-Glutamate; Glycine; L-Isoleucine; L-Leucine; L-Lysine; L-Methionine; L-Phenylalanine; L-Proline; L-Serine; L-Threonine; L-Tryptophan; L-Tyrosine; L-Valine; D-Glucose; Co2+; Mn2+; Fe2+; Cl-; Histidine; O2.

Boundary reactions, cytosol, leaves the system: Biomass.